2_Group2_ENRICHMENT (AuReMe/MeneVal): L-ascorbate degradation V
Organism: an organism or community that the file does not name
3 reactions.
The model file names no subsystems; reactions are grouped by the subsystem or pathway that their identifiers have in BiGG, VMH, KEGG or MetaCyc, so a group may be only a fragment of its pathway.

reaction | equation | compartment | EC | gene rule | PMID
RXN-12440: L-Ascorbate:hydrogen-peroxide oxidoreductase | 2 L-ascorbate + hydrogen peroxide => L-ascorbate + 2 H2O + dehydroascorbate | cytosol | - | - | -
RXN-12862 | H+ + H2O + dehydroascorbate => dehydroascorbate (bicyclic form) | cytosol | - | - | -
RXN-12861: dehydroascorbate hydrolase | dehydroascorbate (bicyclic form) => 2,3-didehydro-L-gulonate + H+ | cytosol | - | - | -